A KEGG organism pathway
Organism: Chryseobacterium indoltheticum (Prokaryotes > Bacteria > Bacteroidota > Chryseobacterium) (part 4 of 6)
Genes are placed on KEGG's reference pathway by orthology. The organism may not use every step.

Reaction sequence 55 (genes listed for only part of it)
1) D-Fructose 6-phosphate <=> D-Glucosamine 6-phosphate. L-Glutamine + D-Fructose 6-phosphate <=> L-Glutamate + D-Glucosamine 6-phosphate (R00768, EC 2.6.1.16). Catalysed by glutamine---fructose-6-phosphate transaminase (isomerizing): glmS (EG358_05645).
2) D-Glucosamine 6-phosphate <=> alpha-D-Glucosamine 1-phosphate. Reaction R02060. No gene is listed for this step.
3) alpha-D-Glucosamine 1-phosphate <=> N-Acetyl-alpha-D-glucosamine 1-phosphate. Reaction R05332. No gene is listed for this step.
4) N-Acetyl-alpha-D-glucosamine 1-phosphate <=> UDP-N-acetyl-alpha-D-glucosamine. Reaction R00416. No gene is listed for this step.
5) UDP-N-acetyl-alpha-D-glucosamine <=> UDP-N-acetyl-3-(1-carboxyvinyl)-D-glucosamine. Phosphoenolpyruvate + UDP-N-acetyl-alpha-D-glucosamine <=> UDP-N-acetyl-3-(1-carboxyvinyl)-D-glucosamine + Orthophosphate (R00660, EC 2.5.1.7). Catalysed by UDP-N-acetylglucosamine 1-carboxyvinyltransferase: murA (EG358_17640).
6) UDP-N-acetyl-3-(1-carboxyvinyl)-D-glucosamine <=> UDP-N-acetylmuramate. UDP-N-acetylmuramate + NAD+ <=> UDP-N-acetyl-3-(1-carboxyvinyl)-D-glucosamine + NADH + H+ (R03191, EC 1.3.1.98). Catalysed by UDP-N-acetylmuramate dehydrogenase: EG358_17690. Alternatively: UDP-N-acetylmuramate + NADP+ <=> UDP-N-acetyl-3-(1-carboxyvinyl)-D-glucosamine + NADPH + H+ (R03192, EC 1.3.1.98). Catalysed by UDP-N-acetylmuramate dehydrogenase: EG358_17690.

Reaction sequence 56 (genes listed for only part of it)
1) Ammonia <=> L-Glutamine. ATP + L-Glutamate + Ammonia <=> ADP + Orthophosphate + L-Glutamine (R00253, EC 6.3.1.2). Catalysed by glutamine synthetase: EG358_02290.
2) L-Glutamine <=> Carbamoyl phosphate. 2 ATP + L-Glutamine + HCO3- + H2O <=> 2 ADP + Orthophosphate + L-Glutamate + Carbamoyl phosphate (R00575, EC 6.3.5.5). Catalysed by carbamoyl-phosphate synthase large subunit: EG358_10825; carbamoyl-phosphate synthase small subunit: EG358_10820.
3) Carbamoyl phosphate <=> L-Citrulline. Reaction R01398. No gene is listed for this step.
4) L-Citrulline <=> N-(L-Arginino)succinate. Reaction R01954 (argG), as in step 7 of reaction sequence 45.
5) N-(L-Arginino)succinate <=> L-Arginine. Reaction R01086 (argH), as in step 8 of reaction sequence 45.
6) L-Arginine <=> CO2 + Ammonia. Reaction R13308. No gene is listed for this step.

Reaction sequence 57
1) Chorismate <=> Prephenate (R01715, EC 5.4.99.5). Catalysed by chorismate mutase: EG358_12790.
2) Prephenate <=> Phenylpyruvate. Prephenate <=> Phenylpyruvate + H2O + CO2 (R01373, EC 4.2.1.51). Catalysed by prephenate dehydratase: pheA (EG358_10485).
3) Phenylpyruvate <=> L-Phenylalanine. L-Phenylalanine + 2-Oxoglutarate <=> Phenylpyruvate + L-Glutamate (R00694, EC 2.6.1.1, 2.6.1.9). Catalysed by aspartate aminotransferase: EG358_11450, EG358_12645, EG358_17680; histidinol-phosphate aminotransferase: hisC.

Reaction sequence 58 (genes listed for only part of it)
1) Tetrahydrofolate <=> 5,10-Methylenetetrahydrofolate. 5,10-Methylenetetrahydrofolate + Glycine + H2O <=> Tetrahydrofolate + L-Serine (R00945, EC 2.1.2.1). Catalysed by glycine hydroxymethyltransferase: EG358_16380.
2) 5,10-Methylenetetrahydrofolate <=> 5,10-Methenyltetrahydrofolate. 5,10-Methylenetetrahydrofolate + NADP+ <=> 5,10-Methenyltetrahydrofolate + NADPH (R01220, EC 1.5.1.5). Catalysed by methylenetetrahydrofolate dehydrogenase (NADP+) / methenyltetrahydrofolate cyclohydrolase: EG358_00580.
3) 5,10-Methenyltetrahydrofolate <=> 10-Formyltetrahydrofolate. 5,10-Methenyltetrahydrofolate + H2O <=> 10-Formyltetrahydrofolate + H+ (R01655, EC 3.5.4.9). Catalysed by methylenetetrahydrofolate dehydrogenase (NADP+) / methenyltetrahydrofolate cyclohydrolase: EG358_00580.
4) 10-Formyltetrahydrofolate <=> Tetrahydrofolate. Reaction R00943. No gene is listed for this step.

Reaction sequence 59 (genes listed for only part of it)
1) GMP <=> Guanosine. GMP + H2O <=> Guanosine + Orthophosphate (R01227, EC 3.1.3.5). Catalysed by 5'-nucleotidase: EG358_05495; 5'/3'-nucleotidase: surE.
2) Guanosine <=> Guanine. Guanosine + Orthophosphate <=> Guanine + alpha-D-Ribose 1-phosphate (R02147, EC 2.4.2.1). Catalysed by purine-nucleoside phosphorylase: deoD.
3) Guanine <=> Xanthine. Reaction R01676. No gene is listed for this step.
4) Xanthine <=> Urate. Reaction R02103 (EG358_11025, EG358_11040, EG358_11020, EG358_11035, EG358_11015, EG358_11030), as in step 7 of reaction sequence 50.

Reaction sequence 60 (genes listed for only part of it)
1) 1,6-Anhydro-N-acetyl-beta-muramate <=> N-Acetylmuramic acid 6-phosphate. ATP + 1,6-Anhydro-N-acetyl-beta-muramate + H2O <=> ADP + N-Acetylmuramic acid 6-phosphate (R12755, EC 2.7.1.170). Catalysed by anhydro-N-acetylmuramic acid kinase: EG358_06585.
2) N-Acetylmuramic acid 6-phosphate <=> N-Acetylmuramate. Reaction R11785. No gene is listed for this step.
3) N-Acetylmuramate <=> N-Acetylmuramic acid alpha-1-phosphate. N-Acetylmuramate + ATP <=> N-Acetylmuramic acid alpha-1-phosphate + ADP (R11024, EC 2.7.1.221). Catalysed by N-acetylmuramate 1-kinase: EG358_02880.
4) N-Acetylmuramic acid alpha-1-phosphate <=> UDP-N-acetylmuramate. N-Acetylmuramic acid alpha-1-phosphate + UTP <=> UDP-N-acetylmuramate + Diphosphate (R11025, EC 2.7.7.99). Catalysed by N-acetyl-alpha-D-muramate 1-phosphate uridylyltransferase: EG358_02890.

Reaction sequence 61 (genes listed for only part of it)
1) 3-Phospho-D-glycerate <=> 3-Phosphonooxypyruvate. 3-Phospho-D-glycerate + NAD+ <=> 3-Phosphonooxypyruvate + NADH + H+ (R01513, EC 1.1.1.95). Catalysed by D-3-phosphoglycerate dehydrogenase / 2-oxoglutarate reductase: EG358_00315, EG358_11400, EG358_14180.
2) 3-Phosphonooxypyruvate <=> O-Phospho-L-serine. O-Phospho-L-serine + 2-Oxoglutarate <=> 3-Phosphonooxypyruvate + L-Glutamate (R04173, EC 2.6.1.52). Catalysed by phosphoserine aminotransferase: serC (EG358_11405).
3) O-Phospho-L-serine <=> L-Serine. Reaction R00582. No gene is listed for this step.

Reaction sequence 62 (genes listed for only part of it)
1) L-Arginine <=> Agmatine. L-Arginine <=> Agmatine + CO2 (R00566, EC 4.1.1.19). Catalysed by arginine decarboxylase: EG358_15970.
2) Agmatine <=> Putrescine. Agmatine + H2O <=> Putrescine + Urea (R01157, EC 3.5.3.11). Catalysed by agmatinase: speB (EG358_15960).
3) New starting compound: S-Adenosyl-L-methionine <=> S-Adenosylmethioninamine. Reaction R00178. No gene is listed for this step.
4) S-Adenosylmethioninamine + Putrescine <=> Spermidine. Reaction R01920. No gene is listed for this step.

Reaction sequence 63 (genes listed for only part of it)
1) Propanoyl-CoA <=> (S)-Methylmalonyl-CoA. Reaction R01859. No gene is listed for this step.
2) (S)-Methylmalonyl-CoA <=> (R)-Methylmalonyl-CoA. (R)-Methylmalonyl-CoA <=> (S)-Methylmalonyl-CoA (R02765, EC 5.1.99.1). Catalysed by methylmalonyl-CoA/ethylmalonyl-CoA epimerase: mce (EG358_04485).
3) (R)-Methylmalonyl-CoA <=> Succinyl-CoA (R00833, EC 5.4.99.2). Catalysed by methylmalonyl-CoA mutase: EG358_00680, EG358_13090.

Reaction sequence 64
1) Starch <=> D-Glucose 1-phosphate. Starch + Orthophosphate <=> Amylose + D-Glucose 1-phosphate (R02111, EC 2.4.1.1). Catalysed by glycogen phosphorylase: glgP (EG358_05565); 4-alpha-glucanotransferase: EG358_03850.
2) D-Glucose 1-phosphate <=> D-Glucose 6-phosphate (R08639, EC 5.4.2.2). Catalysed by phosphoglucomutase: EG358_12655.

Reaction sequence 65 (genes listed for only part of it)
1) UDP-N-acetyl-alpha-D-glucosamine <=> UDP-N-acetyl-2-amino-2-deoxy-D-glucuronate. UDP-N-acetyl-alpha-D-glucosamine + 2 NAD+ + H2O <=> UDP-N-acetyl-2-amino-2-deoxy-D-glucuronate + 2 NADH + 2 H+ (R00421, EC 1.1.1.136). Catalysed by UDP-N-acetyl-D-glucosamine/UDP-N-acetyl-D-galactosamine dehydrogenase: EG358_16345.
2) UDP-N-acetyl-2-amino-2-deoxy-D-glucuronate <=> UDP-N-acetyl-D-galactosaminuronic acid. Reaction R08706. No gene is listed for this step.
3) From the substrate of step 1: UDP-N-acetyl-alpha-D-glucosamine <=> UDP-N-acetyl-D-galactosamine. Reaction R00418. No gene is listed for this step.
4) UDP-N-acetyl-D-galactosamine <=> UDP-N-acetyl-D-galactosaminuronic acid. UDP-N-acetyl-D-galactosamine + 2 NAD+ + H2O <=> UDP-N-acetyl-D-galactosaminuronic acid + 2 NADH + 2 H+ (R06894, EC 1.1.1.-). Catalysed by UDP-N-acetyl-D-glucosamine/UDP-N-acetyl-D-galactosamine dehydrogenase: EG358_16345.

Further reactions
(S)-3-Hydroxyhexadecanoyl-CoA <=> 3-Oxopalmitoyl-CoA. (S)-3-Hydroxyhexadecanoyl-CoA + NAD+ <=> 3-Oxopalmitoyl-CoA + NADH + H+ (R04737, EC 1.1.1.35). Catalysed by 3-hydroxyacyl-CoA dehydrogenase: EG358_11765.
3-Oxopalmitoyl-CoA <=> Tetradecanoyl-CoA + Acetyl-CoA. Tetradecanoyl-CoA + Acetyl-CoA <=> CoA + 3-Oxopalmitoyl-CoA (R03991, EC 2.3.1.16). Catalysed by acetyl-CoA acyltransferase: EG358_11755.
(S)-3-Hydroxytetradecanoyl-CoA <=> 3-Oxotetradecanoyl-CoA. (S)-3-Hydroxytetradecanoyl-CoA + NAD+ <=> 3-Oxotetradecanoyl-CoA + NADH (R04739, EC 1.1.1.35). Catalysed by 3-hydroxyacyl-CoA dehydrogenase: EG358_11765.
3-Oxotetradecanoyl-CoA <=> Lauroyl-CoA + Acetyl-CoA. Lauroyl-CoA + Acetyl-CoA <=> CoA + 3-Oxotetradecanoyl-CoA (R03858, EC 2.3.1.16). Catalysed by acetyl-CoA acyltransferase: EG358_11755.
(S)-3-Hydroxydodecanoyl-CoA <=> 3-Oxododecanoyl-CoA. (S)-3-Hydroxydodecanoyl-CoA + NAD+ <=> 3-Oxododecanoyl-CoA + NADH + H+ (R04741, EC 1.1.1.35). Catalysed by 3-hydroxyacyl-CoA dehydrogenase: EG358_11765.
3-Oxododecanoyl-CoA <=> Decanoyl-CoA + Acetyl-CoA. Decanoyl-CoA + Acetyl-CoA <=> CoA + 3-Oxododecanoyl-CoA (R04742, EC 2.3.1.16). Catalysed by acetyl-CoA acyltransferase: EG358_11755.
(S)-Hydroxydecanoyl-CoA <=> 3-Oxodecanoyl-CoA. (S)-Hydroxydecanoyl-CoA + NAD+ <=> 3-Oxodecanoyl-CoA + NADH + H+ (R04743, EC 1.1.1.35). Catalysed by 3-hydroxyacyl-CoA dehydrogenase: EG358_11765.
3-Oxodecanoyl-CoA <=> Octanoyl-CoA + Acetyl-CoA. Octanoyl-CoA + Acetyl-CoA <=> CoA + 3-Oxodecanoyl-CoA (R03778, EC 2.3.1.16). Catalysed by acetyl-CoA acyltransferase: EG358_11755.
(S)-3-Hydroxyoctanoyl-CoA <=> 3-Oxooctanoyl-CoA. (S)-3-Hydroxyoctanoyl-CoA + NAD+ <=> 3-Oxooctanoyl-CoA + NADH + H+ (R04745, EC 1.1.1.35). Catalysed by 3-hydroxyacyl-CoA dehydrogenase: EG358_11765.
3-Oxooctanoyl-CoA <=> Hexanoyl-CoA + Acetyl-CoA. Hexanoyl-CoA + Acetyl-CoA <=> CoA + 3-Oxooctanoyl-CoA (R04747, EC 2.3.1.16). Catalysed by acetyl-CoA acyltransferase: EG358_11755.
(S)-Hydroxyhexanoyl-CoA <=> 3-Oxohexanoyl-CoA. (S)-Hydroxyhexanoyl-CoA + NAD+ <=> 3-Oxohexanoyl-CoA + NADH + H+ (R04748, EC 1.1.1.35). Catalysed by 3-hydroxyacyl-CoA dehydrogenase: EG358_11765.
3-Oxohexanoyl-CoA <=> Butanoyl-CoA + Acetyl-CoA. Acetyl-CoA + Butanoyl-CoA <=> CoA + 3-Oxohexanoyl-CoA (R01177, EC 2.3.1.16, 2.3.1.9). Catalysed by acetyl-CoA C-acetyltransferase: EG358_13010; acetyl-CoA acyltransferase: EG358_11755.
Crotonoyl-CoA <=> (S)-3-Hydroxybutanoyl-CoA. (S)-3-Hydroxybutanoyl-CoA <=> Crotonoyl-CoA + H2O (R03026, EC 4.2.1.150). Catalysed by short-chain-enoyl-CoA hydratase: EG358_00280.
(S)-3-Hydroxybutanoyl-CoA <=> Acetoacetyl-CoA. (S)-3-Hydroxybutanoyl-CoA + NAD+ <=> Acetoacetyl-CoA + NADH + H+ (R01975, EC 1.1.1.35). Catalysed by 3-hydroxyacyl-CoA dehydrogenase: EG358_11765.
3-Oxo-OPC8-CoA <=> OPC6-CoA. OPC6-CoA + Acetyl-CoA <=> CoA + 3-Oxo-OPC8-CoA (R07891, EC 2.3.1.16). Catalysed by acetyl-CoA acyltransferase: EG358_11755.
3-Oxo-OPC6-CoA <=> OPC4-CoA. OPC4-CoA + Acetyl-CoA <=> CoA + 3-Oxo-OPC6-CoA (R07895, EC 2.3.1.16). Catalysed by acetyl-CoA acyltransferase: EG358_11755.
3-Oxo-OPC4-CoA <=> (+)-7-Isojasmonic acid CoA. (+)-7-Isojasmonic acid CoA + Acetyl-CoA <=> CoA + 3-Oxo-OPC4-CoA (R07899, EC 2.3.1.16). Catalysed by acetyl-CoA acyltransferase: EG358_11755.
(2S)-Ethylmalonyl-CoA <=> (2R)-Ethylmalonyl-CoA (R09979, EC 5.1.99.1). Catalysed by methylmalonyl-CoA/ethylmalonyl-CoA epimerase: mce.
2-Oxoglutarate <=> L-Glutamate. L-Glutamate + NADP+ + H2O <=> 2-Oxoglutarate + Ammonia + NADPH + H+ (R00248, EC 1.4.1.4). Catalysed by glutamate dehydrogenase (NADP+): EG358_02045.
D-Erythrose 4-phosphate + Glycerone phosphate <=> Sedoheptulose 1,7-bisphosphate. Sedoheptulose 1,7-bisphosphate <=> Glycerone phosphate + D-Erythrose 4-phosphate (R01829, EC 4.1.2.13). Catalysed by fructose-bisphosphate aldolase, class II: EG358_01785.
5'-Methylthioadenosine <=> 5-Methylthio-D-ribose. 5'-Methylthioadenosine + H2O <=> Adenine + 5-Methylthio-D-ribose (R01401, EC 3.2.2.9). Catalysed by adenosylhomocysteine nucleosidase: EG358_12560.
(S)-3-Methyl-2-oxopentanoic acid <=> L-Isoleucine. L-Isoleucine + 2-Oxoglutarate <=> (S)-3-Methyl-2-oxopentanoic acid + L-Glutamate (R02199, EC 2.6.1.42). Catalysed by branched-chain amino acid aminotransferase: EG358_12750.
5-Oxopentanoate <=> Glutarate. 5-Oxopentanoate + NAD+ + H2O <=> Glutarate + NADH + H+ (R02401, EC 1.2.1.20). Catalysed by succinate-semialdehyde dehydrogenase / glutarate-semialdehyde dehydrogenase: EG358_18755.
Glutaryl-CoA <=> Crotonoyl-CoA. Glutaryl-CoA + Electron-transferring flavoprotein <=> Crotonoyl-CoA + Reduced electron-transferring flavoprotein + CO2 (R02488, EC 1.3.8.6). Catalysed by glutaryl-CoA dehydrogenase: EG358_00555, EG358_11485.
L-2-Aminoadipate 6-semialdehyde <=> L-2-Aminoadipate (R13037). Catalysed by L-aminoadipate-semialdehyde dehydrogenase: EG358_11895.
Hydroxypyruvate <=> D-Glycerate. D-Glycerate + NAD+ <=> Hydroxypyruvate + NADH + H+ (R01388, EC 1.1.1.26). Catalysed by glyoxylate reductase: EG358_15375.
Uridine <=> alpha-D-Ribose 1-phosphate. Uridine + Orthophosphate <=> Uracil + alpha-D-Ribose 1-phosphate (R01876, EC 2.4.2.3). Catalysed by uridine phosphorylase: EG358_11550.
2-Methoxy-6-all-trans-polyprenyl-1,4-benzoquinol <=> 5-Methoxy-2-methyl-3-(all-trans-polyprenyl)benzene-1,4-diol. S-Adenosyl-L-methionine + 2-Methoxy-6-all-trans-polyprenyl-1,4-benzoquinol <=> S-Adenosyl-L-homocysteine + 5-Methoxy-2-methyl-3-(all-trans-polyprenyl)benzene-1,4-diol (R09737, EC 2.1.1.201). Catalysed by demethylmenaquinone methyltransferase / 2-methoxy-6-polyprenyl-1,4-benzoquinol methylase: ubiE.
D-Xylulose <=> D-Xylulose 5-phosphate. ATP + D-Xylulose <=> ADP + D-Xylulose 5-phosphate (R01639, EC 2.7.1.17). Catalysed by xylulokinase: EG358_04800.
Cob(II)yrinate a,c diamide <=> Adenosyl cobyrinate a,c diamide. 2 ATP + 2 Cob(II)yrinate a,c diamide + [Reduced NADPH---hemoprotein reductase] <=> 2 Triphosphate + 2 Adenosyl cobyrinate a,c diamide + [Oxidized NADPH---hemoprotein reductase] (R12184, EC 2.5.1.17). Catalysed by cob(I)alamin adenosyltransferase: EG358_15985.
2-Hydroxy-6-ketononatrienedioate <=> 2-Hydroxy-2,4-pentadienoate. 2-Hydroxy-6-ketononatrienedioate + H2O <=> 2-Hydroxy-2,4-pentadienoate + Fumarate (R06789, EC 3.7.1.14). Catalysed by 2-hydroxy-6-oxonona-2,4-dienedioate hydrolase: EG358_01155.
Coproporphyrin III <=> Fe-coproporphyrin III. Fe-coproporphyrin III + 2 H+ <=> Coproporphyrin III + Fe2+ (R11329, EC 4.99.1.9). Catalysed by protoporphyrin/coproporphyrin ferrochelatase: EG358_17815.
L-Leucine <=> 4-Methyl-2-oxopentanoate. L-Leucine + 2-Oxoglutarate <=> 4-Methyl-2-oxopentanoate + L-Glutamate (R01090, EC 2.6.1.42). Catalysed by branched-chain amino acid aminotransferase: EG358_12750.
4-Methyl-2-oxopentanoate + Thiamin diphosphate <=> 3-Methyl-1-hydroxybutyl-ThPP + CO2 (R07601, EC 1.2.4.4). Catalysed by 2-oxoisovalerate dehydrogenase E1 component: EG358_08870.
3-Methyl-1-hydroxybutyl-ThPP + Enzyme N6-(lipoyl)lysine <=> [Dihydrolipoyllysine-residue (2-methylpropanoyl)transferase] S-(3-methylbutanoyl)dihydrolipoyllysine + Thiamin diphosphate (R07602, EC 1.2.4.4). Catalysed by 2-oxoisovalerate dehydrogenase E1 component: EG358_08870.
3-Methylcrotonyl-CoA <=> 3-Methylglutaconyl-CoA. ATP + 3-Methylcrotonyl-CoA + HCO3- <=> ADP + Orthophosphate + 3-Methylglutaconyl-CoA (R04138, EC 6.4.1.4). Catalysed by 3-methylcrotonyl-CoA carboxylase beta subunit: EG358_18165.
(S)-3-Hydroxy-3-methylglutaryl-CoA <=> Acetoacetate. (S)-3-Hydroxy-3-methylglutaryl-CoA <=> Acetyl-CoA + Acetoacetate (R01360, EC 4.1.3.4). Catalysed by hydroxymethylglutaryl-CoA lyase: EG358_01905.
L-Galactose <=> L-Galactono-1,4-lactone. L-Galactose + NAD+ <=> L-Galactono-1,4-lactone + NADH + H+ (R07675, EC 1.1.1.122). Catalysed by D-threo-aldose 1-dehydrogenase: EG358_08275, EG358_12455.
Oxaloacetate <=> L-Aspartate. L-Aspartate + 2-Oxoglutarate <=> Oxaloacetate + L-Glutamate (R00355, EC 2.6.1.1). Catalysed by aspartate aminotransferase: EG358_11450, EG358_12645, EG358_17680.
Anthraniloyl-CoA <=> 2-Methylquinolin-4-ol. Anthraniloyl-CoA + 2 Malonyl-CoA <=> 2-Methylquinolin-4-ol + 3 CO2 + 3 CoA (R12049, EC 2.3.1.-). Catalysed by acyl carrier protein: EG358_00100, EG358_00160, EG358_18705.
Indoleglycerol phosphate <=> Indole. Indoleglycerol phosphate <=> Indole + D-Glyceraldehyde 3-phosphate (R02340, EC 4.2.1.20). Catalysed by tryptophan synthase alpha chain: EG358_14390; tryptophan synthase beta chain: trpB.
L-Gulonate <=> L-Gulono-1,4-lactone. L-Gulono-1,4-lactone + H2O <=> L-Gulonate (R02933, EC 3.1.1.17). Catalysed by gluconolactonase: EG358_09645.
5,10-Methylenetetrahydrofolate <=> 5-Methyltetrahydrofolate. 5-Methyltetrahydrofolate + NAD+ <=> 5,10-Methylenetetrahydrofolate + NADH + H+ (R07168, EC 1.5.1.54). Catalysed by methylenetetrahydrofolate reductase (NADH): metF (EG358_03820).
2-Oxo-3-hydroxy-4-phosphobutanoate <=> O-Phospho-4-hydroxy-L-threonine. O-Phospho-4-hydroxy-L-threonine + 2-Oxoglutarate <=> 2-Oxo-3-hydroxy-4-phosphobutanoate + L-Glutamate (R05085, EC 2.6.1.52). Catalysed by phosphoserine aminotransferase: serC.
3-Amino-2-oxopropyl phosphate <=> Pyridoxine phosphate. 3-Amino-2-oxopropyl phosphate + 1-Deoxy-D-xylulose 5-phosphate <=> Pyridoxine phosphate + Orthophosphate + 2 H2O (R05838, EC 2.6.99.2). Catalysed by pyridoxine 5-phosphate synthase: EG358_06420.
Pyridoxine phosphate <=> Pyridoxal phosphate. Pyridoxine phosphate + Oxygen <=> Hydrogen peroxide + Pyridoxal phosphate (R00278, EC 1.4.3.5). Catalysed by pyridoxamine 5'-phosphate oxidase: pdxH (EG358_17385).
D-Glyceraldehyde 3-phosphate <=> 3-Phospho-D-glycerate. D-Glyceraldehyde 3-phosphate + NADP+ + H2O <=> 3-Phospho-D-glycerate + NADPH + H+ (R01058, EC 1.2.1.9). Catalysed by glyceraldehyde-3-phosphate dehydrogenase (NADP+): EG358_09735.
Thiamin monophosphate <=> Thiamine. Thiamin monophosphate + H2O <=> Thiamine + Orthophosphate (R02135, EC 3.1.3.100). Catalysed by ribosome biogenesis GTPase / thiamine phosphate phosphatase: rsgA (EG358_12785).
Thiamine <=> Thiamin diphosphate. ATP + Thiamine <=> AMP + Thiamin diphosphate (R00619, EC 2.7.6.2). Catalysed by thiamine pyrophosphokinase: EG358_15980.
2-trans,6-trans-Farnesal <=> Farnesoic acid. 2-trans,6-trans-Farnesal + NAD+ + H2O <=> Farnesoic acid + NADH + H+ (R08146, EC 1.2.1.3). Catalysed by aldehyde dehydrogenase (NAD+): EG358_13250.
Carbamoyl phosphate <=> N-Carbamoyl-L-aspartate. Carbamoyl phosphate + L-Aspartate <=> Orthophosphate + N-Carbamoyl-L-aspartate (R01397, EC 2.1.3.2). Catalysed by aspartate carbamoyltransferase catalytic subunit: EG358_10815.
N-Carbamoyl-L-aspartate <=> (S)-Dihydroorotate. (S)-Dihydroorotate + H2O <=> N-Carbamoyl-L-aspartate (R01993, EC 3.5.2.3). Catalysed by dihydroorotase: EG358_03965.
(S)-Dihydroorotate <=> Orotate. (S)-Dihydroorotate + Quinone <=> Orotate + Hydroquinone (R01868, EC 1.3.5.2). Catalysed by dihydroorotate dehydrogenase: EG358_02635.
Orotate + 5-Phospho-alpha-D-ribose 1-diphosphate <=> Orotidine 5'-phosphate. Orotidine 5'-phosphate + Diphosphate <=> Orotate + 5-Phospho-alpha-D-ribose 1-diphosphate (R01870, EC 2.4.2.10). Catalysed by uridine monophosphate synthetase: EG358_17945.
Orotidine 5'-phosphate <=> UMP. Orotidine 5'-phosphate <=> UMP + CO2 (R00965, EC 4.1.1.23). Catalysed by uridine monophosphate synthetase: EG358_17945.
(Gal)1 (GlcNAc)2 (S)1 <=> (Gal)1 (GlcNAc)1 (S)1. G13074 + H2O <=> G01391 + N-Acetyl-D-glucosamine (R07809, EC 3.2.1.52). Catalysed by hexosaminidase: EG358_09070.
(Gal)1 (GlcNAc)2 (S)2 <=> (Gal)1 (GlcNAc)1 (S)1. G13073 + H2O <=> G01391 + N-Acetyl-D-glucosamine 6-sulfate (R07810, EC 3.2.1.52). Catalysed by hexosaminidase: EG358_09070.
S-Adenosyl-L-homocysteine <=> S-Ribosyl-L-homocysteine. S-Adenosyl-L-homocysteine + H2O <=> S-Ribosyl-L-homocysteine + Adenine (R00194, EC 3.2.2.9). Catalysed by adenosylhomocysteine nucleosidase: EG358_12560.
L-Cystathionine <=> L-Cysteine. L-Cystathionine + H2O <=> L-Cysteine + Ammonia + 2-Oxobutanoate (R01001, EC 4.4.1.1). Catalysed by cystathionine gamma-lyase: EG358_15525.
7,8-Dihydroneopterin 3'-triphosphate <=> 6-Pyruvoyltetrahydropterin. 7,8-Dihydroneopterin 3'-triphosphate <=> 6-Pyruvoyltetrahydropterin + Triphosphate (R04286, EC 4.2.3.12). Catalysed by 6-pyruvoyltetrahydropterin/6-carboxytetrahydropterin synthase: EG358_17575.
L-Serine <=> O-Acetyl-L-serine. L-Serine + Acetyl-CoA <=> O-Acetyl-L-serine + CoA (R00586, EC 2.3.1.30). Catalysed by serine O-acetyltransferase: EG358_03005.
(2R)-3-Sulfolactate <=> 3-Sulfopyruvate. (2R)-3-Sulfolactate + NAD+ <=> 3-Sulfopyruvate + NADH + H+ (R07136, EC 1.1.1.37). Catalysed by malate dehydrogenase: EG358_15620.
N-Acetylornithine <=> L-Ornithine. N-Acetylornithine + H2O <=> Acetate + L-Ornithine (R00669, EC 3.5.1.16). Catalysed by acetylornithine deacetylase: EG358_10800.
D-Glucuronate <=> D-Fructuronate (R01482, EC 5.3.1.12). Catalysed by glucuronate isomerase: EG358_04685.
L-Serine <=> Pyruvate. L-Serine <=> Pyruvate + Ammonia (R00220, EC 4.3.1.17). Catalysed by L-serine dehydratase: EG358_07560.
3-Aminopropanal <=> beta-Alanine. 3-Aminopropanal + NAD+ + H2O <=> beta-Alanine + NADH + H+ (R00904, EC 1.2.1.3). Catalysed by aldehyde dehydrogenase (NAD+): EG358_13250.
8-Amino-7-(carboxyamino)nonanoate <=> Dethiobiotin. 8-Amino-7-(carboxyamino)nonanoate + ATP <=> Dethiobiotin + ADP + Orthophosphate (R12934, EC 6.3.3.3). Catalysed by dethiobiotin synthetase: bioD.
L-Glutamate + L-Cysteine <=> gamma-L-Glutamyl-L-cysteine. ATP + L-Glutamate + L-Cysteine <=> ADP + Orthophosphate + gamma-L-Glutamyl-L-cysteine (R00894, EC 6.3.2.2). Catalysed by glutamate---cysteine ligase / carboxylate-amine ligase: EG358_13335.
L-Histidine <=> Hercynine. L-Histidine + 3 S-Adenosyl-L-methionine + H+ <=> Hercynine + 3 S-Adenosyl-L-homocysteine (R01169, EC 2.1.1.44). Catalysed by L-histidine Nalpha-methyltransferase: EG358_16925.
UDP-2-acetamido-2-deoxy-alpha-D-ribo-hex-3-uluronate <=> UDP-2-acetamido-3-amino-2,3-dideoxy-alpha-D-glucuronate. UDP-2-acetamido-2-deoxy-alpha-D-ribo-hex-3-uluronate + L-Glutamate <=> UDP-2-acetamido-3-amino-2,3-dideoxy-alpha-D-glucuronate + 2-Oxoglutarate (R10141, EC 2.6.1.98). Catalysed by UDP-2-acetamido-2-deoxy-ribo-hexuluronate aminotransferase: EG358_10615.
Decaprenol phosphate + UDP-N-acetyl-D-glucosamine <=> GlcNAc-pyrophosphoryldecaprenol. UDP-N-acetyl-D-glucosamine + Decaprenol phosphate <=> UMP + GlcNAc-pyrophosphoryldecaprenol (R12075, EC 2.7.8.35). Catalysed by UDP-GlcNAc:undecaprenyl-phosphate/decaprenyl-phosphate GlcNAc-1-phosphate transferase: EG358_19625.
N4-Acetylaminobutanal <=> 4-Acetamidobutanoate. N4-Acetylaminobutanal + NAD+ + H2O <=> 4-Acetamidobutanoate + NADH + H+ (R05050, EC 1.2.1.3). Catalysed by aldehyde dehydrogenase (NAD+): EG358_13250.
(S)-Malate <=> Pyruvate + CO2. (S)-Malate + NADP+ <=> Pyruvate + CO2 + NADPH + H+ (R00216, EC 1.1.1.40). Catalysed by malate dehydrogenase (oxaloacetate-decarboxylating)(NADP+): EG358_18230.
Sulfate <=> Adenylyl sulfate. ATP + Sulfate <=> Diphosphate + Adenylyl sulfate (R00529, EC 2.7.7.4). Catalysed by sulfate adenylyltransferase subunit 1: EG358_09275; sulfate adenylyltransferase subunit 2: cysD (EG358_09270).
3'-Phosphoadenylyl sulfate <=> Sulfite. Thioredoxin + 3'-Phosphoadenylyl sulfate <=> Thioredoxin disulfide + Sulfite + Adenosine 3',5'-bisphosphate (R02021, EC 1.8.4.8). Catalysed by phosphoadenosine phosphosulfate reductase: EG358_09265.
Sulfite <=> Hydrogen sulfide. Hydrogen sulfide + 3 NADP+ + 3 H2O <=> Sulfite + 3 NADPH + 3 H+ (R00858, EC 1.8.1.2). Catalysed by sulfite reductase (NADPH) flavoprotein alpha-component: EG358_12855.
UDP-alpha-D-galactose <=> UDP-glucose. UDP-glucose <=> UDP-alpha-D-galactose (R00291, EC 5.1.3.2). Catalysed by UDP-glucose 4-epimerase: galE (EG358_10625).
1-Acyl-sn-glycerol 3-phosphate <=> Phosphatidate. Phosphatidate + CoA <=> 1-Acyl-sn-glycerol 3-phosphate + Acyl-CoA (R02241, EC 2.3.1.51). Catalysed by 1-acyl-sn-glycerol-3-phosphate acyltransferase: EG358_18255.
2,5-Dioxopentanoate <=> 2-Oxoglutarate. 2,5-Dioxopentanoate + NADP+ + H2O <=> 2-Oxoglutarate + NADPH + H+ (R00264, EC 1.2.1.3). Catalysed by aldehyde dehydrogenase (NAD+): EG358_13250.
Prephenate <=> 3-(4-Hydroxyphenyl)pyruvate. Prephenate + NAD+ <=> 3-(4-Hydroxyphenyl)pyruvate + CO2 + NADH + H+ (R01728, EC 1.3.1.12). Catalysed by prephenate dehydrogenase: EG358_07580.
Succinate semialdehyde <=> Succinate. Succinate semialdehyde + NAD+ + H2O <=> Succinate + NADH + H+ (R00713, EC 1.2.1.16). Catalysed by succinate-semialdehyde dehydrogenase / glutarate-semialdehyde dehydrogenase: EG358_18755.
Succinate semialdehyde <=> Succinate. Succinate semialdehyde + NADP+ + H2O <=> Succinate + NADPH + H+ (R00714, EC 1.2.1.16, 1.2.1.79). Catalysed by succinate-semialdehyde dehydrogenase / glutarate-semialdehyde dehydrogenase: EG358_18755.
alpha-D-Glucose 6-phosphate <=> D-Glucose 1-phosphate. D-Glucose 1-phosphate <=> alpha-D-Glucose 6-phosphate (R00959, EC 5.4.2.2). Catalysed by phosphoglucomutase: EG358_12655.
Pectin <=> Pectate. Pectin + n H2O <=> n Methanol + Pectate (R02362, EC 3.1.1.11). Catalysed by pectinesterase: EG358_04625, EG358_04660.
L-Arogenate <=> L-Phenylalanine. L-Arogenate <=> L-Phenylalanine + H2O + CO2 (R00691, EC 4.2.1.51). Catalysed by prephenate dehydratase: pheA.
L-Glutamate 5-semialdehyde <=> L-Glutamate. L-Glutamate 5-semialdehyde + NADP+ + H2O <=> L-Glutamate + NADPH + H+ (R13148, EC 1.2.1.88). Catalysed by 1-pyrroline-5-carboxylate dehydrogenase: pruA (EG358_08715).
UDP-N-acetyl-alpha-D-glucosamine <=> UDP-N-acetyl-D-mannosamine (R00420, EC 5.1.3.14). Catalysed by UDP-N-acetylglucosamine 2-epimerase (non-hydrolysing): EG358_03070.
Hexadecanoic acid <=> Palmitoyl-CoA. ATP + Hexadecanoic acid + CoA <=> AMP + Palmitoyl-CoA + Diphosphate (R01280, EC 6.2.1.3). Catalysed by long-chain-fatty-acid---CoA ligase: EG358_06435, EG358_08925.
Ubiquinone + NADH + H+ => Ubiquinol + NAD+. Ubiquinone + NADH + H+ + 4 H+ <=> Ubiquinol + NAD+ + 4 H+ (R11945, EC 7.1.1.2). Catalysed by NADH-quinone oxidoreductase subunit A: EG358_04430; NADH-quinone oxidoreductase subunit B: EG358_04425; NADH-quinone oxidoreductase subunit C: EG358_04420; NADH-quinone oxidoreductase subunit D: EG358_04415; NADH-quinone oxidoreductase subunit E: EG358_04410; NADH-quinone oxidoreductase subunit F: nuoF (EG358_04405); NADH-quinone oxidoreductase subunit G: EG358_04395; NADH-quinone oxidoreductase subunit H: nuoH (EG358_04390); NADH-quinone oxidoreductase subunit I: EG358_04385; NADH-quinone oxidoreductase subunit J: EG358_04380; NADH-quinone oxidoreductase subunit K: nuoK (EG358_04375); NADH-quinone oxidoreductase subunit L: EG358_04370; NADH-quinone oxidoreductase subunit M: EG358_04365.
D-Ribose 5-phosphate <=> 5-Phospho-alpha-D-ribose 1-diphosphate. ATP + D-Ribose 5-phosphate <=> AMP + 5-Phospho-alpha-D-ribose 1-diphosphate (R01049, EC 2.7.6.1). Catalysed by ribose-phosphate pyrophosphokinase: EG358_02205.
2-Oxoadipate <=> Glutaryl-CoA. 2-Oxoadipate + CoA + NAD+ <=> Glutaryl-CoA + CO2 + NADH + H+ (R01933, EC 1.2.1.-). Catalysed by dihydrolipoyl dehydrogenase: lpdA; 2-oxoglutarate dehydrogenase E2 component (dihydrolipoamide succinyltransferase): EG358_13195, odhB.
Malonyl-[acyl-carrier protein] + Hexadecanoyl-[acp] <=> 3-Oxostearoyl-[acp]. Hexadecanoyl-[acp] + Malonyl-[acyl-carrier protein] <=> 3-Oxostearoyl-[acp] + Acyl-carrier protein + CO2 (R07762, EC 2.3.1.179, 2.3.1.41). Catalysed by 3-oxoacyl-[acyl-carrier-protein] synthase I: EG358_00165; 3-oxoacyl-[acyl-carrier-protein] synthase II: EG358_00105, fabF.
3-Oxostearoyl-[acp] <=> (3R)-3-Hydroxyoctadecanoyl-[acyl-carrier protein]. 3-Oxostearoyl-[acp] + NADPH + H+ <=> (3R)-3-Hydroxyoctadecanoyl-[acyl-carrier protein] + NADP+ (R07763, EC 1.1.1.100). Catalysed by 3-oxoacyl-[acyl-carrier protein] reductase: fabG.
(3R)-3-Hydroxyoctadecanoyl-[acyl-carrier protein] <=> (2E)-Octadecenoyl-[acp]. (3R)-3-Hydroxyoctadecanoyl-[acyl-carrier protein] <=> (2E)-Octadecenoyl-[acp] + H2O (R07764, EC 2.3.1.-, 4.2.1.-). Catalysed by 3-hydroxyacyl-[acyl-carrier-protein] dehydratase: EG358_00130.
(2E)-Octadecenoyl-[acp] <=> Octadecanoyl-[acyl-carrier protein]. (2E)-Octadecenoyl-[acp] + NADH + H+ <=> Octadecanoyl-[acyl-carrier protein] + NAD+ (R07765, EC 1.3.1.9). Catalysed by enoyl-[acyl-carrier protein] reductase I: EG358_11535; enoyl-[acyl-carrier protein] reductase II: EG358_06810.
Acyl-carrier protein <=> Pantetheine 4'-phosphate. Acyl-carrier protein + H2O <=> Pantetheine 4'-phosphate + Apo-[acyl-carrier protein] (R01623, EC 3.1.4.14). Catalysed by acyl carrier protein phosphodiesterase: EG358_04995.
Hexadecanoyl-[acp] <=> Hexadecenoyl-[acyl-carrier protein]. Hexadecanoyl-[acp] + 2 Reduced ferredoxin + Oxygen + 2 H+ <=> Hexadecenoyl-[acyl-carrier protein] + 2 Oxidized ferredoxin + 2 H2O (R08161, EC 1.14.19.2). Catalysed by acyl-[acyl-carrier protein] desaturase: EG358_11565.
Acetoacetyl-CoA <=> Acetoacetate. Succinyl-CoA + Acetoacetate <=> Succinate + Acetoacetyl-CoA (R00410, EC 2.8.3.5). Catalysed by 3-oxoacid CoA-transferase subunit A: EG358_09045; 3-oxoacid CoA-transferase subunit B: EG358_09055.

The pathway described above: Metabolic pathways - Chryseobacterium indoltheticum
KEGG pathway cil01100
